One subsystem of NT5075 (franciscozorrilla/melanie_screen_GEMs), a genome-scale metabolic model of an organism or community that the file does not name: 4 reactions and 4 genes.
The model file names no subsystems; reactions are grouped by the subsystem or pathway that their identifiers have in BiGG, VMH, KEGG or MetaCyc, so a group may be only a fragment of its pathway.

- D-Fructose 1-phosphate <-> Dihydroxyacetone phosphate + D-Glyceraldehyde in the cytosol. D Fructose 1 phosphate D glyceraldehyde 3 phosphate lyase (EC 4.1.2.13), encoded by NC_012778_1_1723.
- GTP + H+ + D-Mannose 1-phosphate -> GDP-D-mannose + Diphosphate in the cytosol. Mannose 1 phosphate guanylyltransferase (EC 2.7.7.13), encoded by NC_012778_1_98 or NC_012780_1_439.
- H+ [extracellular space] + L-Rhamnose [extracellular space] -> H+ [cytosol] + L-Rhamnose [cytosol]. L-rhamnose transport via proton symport, no gene assigned.
- NAD+ + D-Sorbitol -> D-Fructose + H+ + NADH in the cytosol. D sorbitol dehydrogenase  D fructose producing (EC 1.1.1.15), encoded by NC_012778_1_244.

Subsystem: Fructose and mannose metabolism